Pathway: Aminoacyl-tRNA biosynthesis - Helicobacter pylori Cuz20
KEGG pathway hpu00970
Organism: Helicobacter pylori Cuz20 (Prokaryotes > Bacteria > Campylobacterota > Helicobacter)
Genes are placed on KEGG's reference pathway by orthology. The organism may not use every step.
Class: Genetic Information Processing > Translation

## Reactions
* L-Tyrosine => L-Tyrosyl-tRNA(Tyr). ATP + L-Tyrosine + tRNA(Tyr) <=> AMP + Diphosphate + L-Tyrosyl-tRNA(Tyr) (R02918, EC 6.1.1.1). Catalysed by tyrosyl-tRNA synthetase: HPCU_04115.
* L-Alanine => L-Alanyl-tRNA. ATP + L-Alanine + tRNA(Ala) <=> AMP + Diphosphate + L-Alanyl-tRNA (R03038, EC 6.1.1.7). Catalysed by alanyl-tRNA synthetase: alaS (HPCU_06325).
* L-Arginine => L-Arginyl-tRNA(Arg). ATP + L-Arginine + tRNA(Arg) <=> AMP + Diphosphate + L-Arginyl-tRNA(Arg) (R03646, EC 6.1.1.19). Catalysed by arginyl-tRNA synthetase: argS (HPCU_01920).
* L-Asparaginyl-tRNA(Asn) => L-Aspartyl-tRNA(Asn). L-Asparaginyl-tRNA(Asn) + L-Glutamate + Orthophosphate + ADP <=> L-Aspartyl-tRNA(Asn) + L-Glutamine + ATP + H2O (R04212, EC 6.3.5.6). Catalysed by aspartyl-tRNA(Asn)/glutamyl-tRNA(Gln) amidotransferase subunit A: gatA (HPCU_04395); aspartyl-tRNA(Asn)/glutamyl-tRNA(Gln) amidotransferase subunit B: gatB (HPCU_03570); aspartyl-tRNA(Asn)/glutamyl-tRNA(Gln) amidotransferase subunit C: gatC (HPCU_05115).
* L-Cysteine => L-Cysteinyl-tRNA(Cys). ATP + L-Cysteine + tRNA(Cys) <=> AMP + Diphosphate + L-Cysteinyl-tRNA(Cys) (R03650, EC 6.1.1.16). Catalysed by cysteinyl-tRNA synthetase: cysS (HPCU_04695).
* L-Glutamate => L-Glutamyl-tRNA(Gln). ATP + L-Glutamate + tRNA(Gln) <=> AMP + Diphosphate + L-Glutamyl-tRNA(Gln) (R03651, EC 6.1.1.24). Catalysed by nondiscriminating glutamyl-tRNA synthetase: HPCU_03495.
* Glutaminyl-tRNA => L-Glutamyl-tRNA(Gln). Glutaminyl-tRNA + L-Glutamate + Orthophosphate + ADP <=> L-Glutamyl-tRNA(Gln) + L-Glutamine + ATP + H2O (R03905, EC 6.3.5.7). Catalysed by aspartyl-tRNA(Asn)/glutamyl-tRNA(Gln) amidotransferase subunit A: gatA; aspartyl-tRNA(Asn)/glutamyl-tRNA(Gln) amidotransferase subunit B: gatB; aspartyl-tRNA(Asn)/glutamyl-tRNA(Gln) amidotransferase subunit C: gatC.
* Glycine => Glycyl-tRNA(Gly). ATP + Glycine + tRNA(Gly) <=> AMP + Diphosphate + Glycyl-tRNA(Gly) (R03654, EC 6.1.1.14). Catalysed by glycyl-tRNA synthetase alpha chain: glyQ (HPCU_05050); glycyl-tRNA synthetase beta chain: glyS (HPCU_05100).
* L-Histidine => L-Histidyl-tRNA(His). ATP + L-Histidine + tRNA(His) <=> AMP + Diphosphate + L-Histidyl-tRNA(His) (R03655, EC 6.1.1.21). Catalysed by histidyl-tRNA synthetase: hisS (HPCU_06065).
* L-Isoleucine => L-Isoleucyl-tRNA(Ile). ATP + L-Isoleucine + tRNA(Ile) <=> AMP + Diphosphate + L-Isoleucyl-tRNA(Ile) (R03656, EC 6.1.1.5). Catalysed by isoleucyl-tRNA synthetase: ileS (HPCU_07160).
* L-Leucine => L-Leucyl-tRNA. ATP + L-Leucine + tRNA(Leu) <=> AMP + Diphosphate + L-Leucyl-tRNA (R03657, EC 6.1.1.4). Catalysed by leucyl-tRNA synthetase: leuS (HPCU_07915).
* L-Lysine => L-Lysyl-tRNA. ATP + L-Lysine + tRNA(Lys) <=> AMP + Diphosphate + L-Lysyl-tRNA (R03658, EC 6.1.1.6). Catalysed by lysyl-tRNA synthetase, class II: lysS (HPCU_00875).
* L-Methionine => L-Methionyl-tRNA. ATP + L-Methionine + tRNA(Met) <=> AMP + Diphosphate + L-Methionyl-tRNA (R03659, EC 6.1.1.10). Catalysed by methionyl-tRNA synthetase: HPCU_05275.
* L-Methionyl-tRNA + 10-Formyltetrahydrofolate <=> Tetrahydrofolate + N-Formylmethionyl-tRNA (R03940, EC 2.1.2.9). Catalysed by methionyl-tRNA formyltransferase: fmt (HPCU_05785).
* L-Phenylalanine => L-Phenylalanyl-tRNA(Phe). ATP + L-Phenylalanine + tRNA(Phe) <=> AMP + Diphosphate + L-Phenylalanyl-tRNA(Phe) (R03660, EC 6.1.1.20). Catalysed by phenylalanyl-tRNA synthetase alpha chain: pheS (HPCU_05325); phenylalanyl-tRNA synthetase beta chain: pheT (HPCU_05330).
* L-Proline => L-Prolyl-tRNA(Pro). ATP + L-Proline + tRNA(Pro) <=> AMP + Diphosphate + L-Prolyl-tRNA(Pro) (R03661, EC 6.1.1.15). Catalysed by prolyl-tRNA synthetase: HPCU_01515.
* L-Serine => L-Seryl-tRNA(Ser). ATP + L-Serine + tRNA(Ser) <=> AMP + Diphosphate + L-Seryl-tRNA(Ser) (R03662, EC 6.1.1.11). Catalysed by seryl-tRNA synthetase: HPCU_07460.
* L-Threonine => L-Threonyl-tRNA(Thr). ATP + L-Threonine + tRNA(Thr) <=> AMP + Diphosphate + L-Threonyl-tRNA(Thr) (R03663, EC 6.1.1.3). Catalysed by threonyl-tRNA synthetase: thrS (HPCU_00575).
* L-Tryptophan => L-Tryptophanyl-tRNA(Trp). ATP + L-Tryptophan + tRNA(Trp) <=> AMP + Diphosphate + L-Tryptophanyl-tRNA(Trp) (R03664, EC 6.1.1.2). Catalysed by tryptophanyl-tRNA synthetase: HPCU_06405.
* L-Valine => L-Valyl-tRNA(Val). ATP + L-Valine + tRNA(Val) <=> AMP + Diphosphate + L-Valyl-tRNA(Val) (R03665, EC 6.1.1.9). Catalysed by valyl-tRNA synthetase: valS (HPCU_05860).
* L-Aspartate => L-Aspartyl-tRNA(Asp). tRNA(Asp) + L-Aspartate + ATP <=> L-Aspartyl-tRNA(Asp) + Diphosphate + AMP (R05577, EC 6.1.1.12). Catalysed by aspartyl-tRNA synthetase: aspS (HPCU_03360).
* L-Glutamate => L-Glutamyl-tRNA(Glu). tRNA(Glu) + L-Glutamate + ATP <=> L-Glutamyl-tRNA(Glu) + Diphosphate + AMP (R05578, EC 6.1.1.17, 6.1.1.24). Catalysed by glutamyl-tRNA synthetase: gltX (HPCU_02610); nondiscriminating glutamyl-tRNA synthetase: HPCU_03495.
* L-Serine => L-Seryl-tRNA(Sec). ATP + L-Serine + tRNA(Sec) <=> AMP + Diphosphate + L-Seryl-tRNA(Sec) (R08218, EC 6.1.1.11). Catalysed by seryl-tRNA synthetase: HPCU_07460.
* L-Seryl-tRNA(Sec) => L-Selenocysteinyl-tRNA(Sec). L-Seryl-tRNA(Sec) + Selenophosphoric acid <=> L-Selenocysteinyl-tRNA(Sec) + Orthophosphate (R08219, EC 2.9.1.1). Catalysed by L-seryl-tRNA(Ser) seleniumtransferase: HPCU_07625.

## Other genes on the map
* HPCU_t08143: tRNA-Ala [K14218]
* HPCU_t08179: tRNA-Ala [K14218]
* HPCU_t08169: tRNA-Arg [K14219]
* HPCU_t08167: tRNA-Arg [K14219]
* HPCU_t08145: tRNA-Arg [K14219]
* HPCU_t08153: tRNA-Arg [K14219]
* HPCU_t08141: tRNA-Asn [K14220]
* HPCU_t08129: tRNA-Asp [K14221]
* HPCU_t08163: tRNA-Cys [K14222]
* HPCU_t08157: tRNA-Gln [K14223]
* HPCU_t08127: tRNA-Glu [K14224]
* HPCU_t08133: tRNA-Glu [K14224]
* HPCU_t08187: tRNA-Gly [K14225]
* HPCU_t08159: tRNA-Gly [K14225]
* HPCU_t08171: tRNA-His [K14226]
* HPCU_t08177: tRNA-Ile [K14227]
* HPCU_t08193: tRNA-Leu [K14228]
* HPCU_t08195: tRNA-Leu [K14228]
* HPCU_t08161: tRNA-Leu [K14228]
* HPCU_t08175: tRNA-Leu [K14228]
* HPCU_t08135: tRNA-Lys [K14229]
* HPCU_t08181: tRNA-Met [K14230]
* HPCU_t08151: tRNA-Met [K14230]
* HPCU_t08155: tRNA-Met [K14230]
* HPCU_t08197: tRNA-Phe [K14231]
* HPCU_t08173: tRNA-Pro [K14232]
* HPCU_t08149: tRNA-Pro [K14232]
* HPCU_t08139: tRNA-Ser [K14233]
* HPCU_t08147: tRNA-Ser [K14233]
* HPCU_t08165: tRNA-Ser [K14233]
* HPCU_t08185: tRNA-Thr [K14234]
* HPCU_t08191: tRNA-Thr [K14234]
* HPCU_t08183: tRNA-Trp [K14235]
* HPCU_t08189: tRNA-Tyr [K14236]
* HPCU_t08131: tRNA-Val [K14237]
* HPCU_t08137: tRNA-Val [K14237]
